Lysine degradation - Streptomyces sp. S8
KEGG pathway strx00310
Organism: Streptomyces sp. S8 (Prokaryotes > Bacteria > Actinomycetota > Streptomyces)
Derived from the reference map by orthology, which does not show that the pathway is active here.
Only part of this genome's gene assignments is listed here.
Class: Metabolism > Amino acid metabolism

Reactions:
5-Aminopentanoate <=> 5-Oxopentanoate. 5-Aminopentanoate + 2-Oxoglutarate <=> 5-Oxopentanoate + L-Glutamate (R02274, EC 2.6.1.48). Catalysed by 4-aminobutyrate aminotransferase / (S)-3-amino-2-methylpropionate transaminase / 5-aminovalerate transaminase: A6E92_07050.
Crotonoyl-CoA => (S)-3-Hydroxybutanoyl-CoA. (S)-3-Hydroxybutanoyl-CoA <=> Crotonoyl-CoA + H2O (R03026, EC 4.2.1.17). Catalysed by enoyl-CoA hydratase: A6E92_08210.
